# Fatty acid biosynthesis - Methylobacterium sp. XJLW
KEGG pathway metx00061
Organism: Methylobacterium sp. XJLW (Prokaryotes > Bacteria > Alphaproteobacteria > Methylobacterium)
Derived from the reference map by orthology, which does not show that the pathway is active here.
Only part of this genome's gene assignments is listed here.
Class: Metabolism > Lipid metabolism

Fatty acid biosynthesis, elongation (module M00083, complete in this genome):
Step 1: Acetyl-[acyl-carrier protein] + Malonyl-[acyl-carrier protein] => Acetoacetyl-[acp]. Acetyl-[acyl-carrier protein] + Malonyl-[acyl-carrier protein] <=> Acetoacetyl-[acp] + CO2 + Acyl-carrier protein (R04355, EC 2.3.1.179, 2.3.1.41). Catalysed by 3-oxoacyl-[acyl-carrier-protein] synthase I: A3862_18330; 3-oxoacyl-[acyl-carrier-protein] synthase II: A3862_06015, A3862_16595, A3862_21435.
Step 2: Acetoacetyl-[acp] <=> (3R)-3-Hydroxybutanoyl-[acyl-carrier protein]. (3R)-3-Hydroxybutanoyl-[acyl-carrier protein] + NADP+ <=> Acetoacetyl-[acp] + NADPH + H+ (R04533, EC 1.1.1.100). Catalysed by 3-oxoacyl-[acyl-carrier protein] reductase: A3862_05155, A3862_16600, fabG (A3862_17530), A3862_21445, A3862_22270, A3862_29035.
Step 3: (3R)-3-Hydroxybutanoyl-[acyl-carrier protein] <=> But-2-enoyl-[acyl-carrier protein]. (3R)-3-Hydroxybutanoyl-[acyl-carrier protein] <=> But-2-enoyl-[acyl-carrier protein] + H2O (R04428, EC 4.2.1.59). Catalysed by 3-hydroxyacyl-[acyl-carrier protein] dehydratase / trans-2-decenoyl-[acyl-carrier protein] isomerase: A3862_18325; 3-hydroxyacyl-[acyl-carrier-protein] dehydratase: A3862_06020, A3862_14270.
Step 4: But-2-enoyl-[acyl-carrier protein] <=> Butyryl-[acp]. Butyryl-[acp] + NAD+ <=> But-2-enoyl-[acyl-carrier protein] + NADH + H+ (R04429, EC 1.3.1.9). Catalysed by enoyl-[acyl-carrier protein] reductase I: A3862_03055, A3862_18335. Alternatively: Butyryl-[acp] + NADP+ <=> But-2-enoyl-[acyl-carrier protein] + NADPH + H+ (R04430, EC 1.3.1.10). Catalysed by enoyl-[acyl-carrier protein] reductase I: A3862_03055, A3862_18335.
Step 5: Butyryl-[acp] + Malonyl-[acyl-carrier protein] => 3-Oxohexanoyl-[acp]. Butyryl-[acp] + Malonyl-[acyl-carrier protein] <=> 3-Oxohexanoyl-[acp] + CO2 + Acyl-carrier protein (R04952, EC 2.3.1.179, 2.3.1.41). Catalysed by 3-oxoacyl-[acyl-carrier-protein] synthase I: A3862_18330; 3-oxoacyl-[acyl-carrier-protein] synthase II: A3862_06015, A3862_16595, A3862_21435.
Step 6: 3-Oxohexanoyl-[acp] <=> (3R)-3-Hydroxyhexanoyl-[acyl-carrier protein]. (3R)-3-Hydroxyhexanoyl-[acyl-carrier protein] + NADP+ <=> 3-Oxohexanoyl-[acp] + NADPH + H+ (R04953, EC 1.1.1.100). Catalysed by 3-oxoacyl-[acyl-carrier protein] reductase: A3862_05155, A3862_16600, fabG, A3862_21445, A3862_22270, A3862_29035.
Step 7: (3R)-3-Hydroxyhexanoyl-[acyl-carrier protein] <=> trans-Hex-2-enoyl-[acp]. (3R)-3-Hydroxyhexanoyl-[acyl-carrier protein] <=> trans-Hex-2-enoyl-[acp] + H2O (R04954, EC 4.2.1.59). Catalysed by 3-hydroxyacyl-[acyl-carrier protein] dehydratase / trans-2-decenoyl-[acyl-carrier protein] isomerase: A3862_18325; 3-hydroxyacyl-[acyl-carrier-protein] dehydratase: A3862_06020, A3862_14270.
Step 8: trans-Hex-2-enoyl-[acp] <=> Hexanoyl-[acp]. Hexanoyl-[acp] + NAD+ <=> trans-Hex-2-enoyl-[acp] + NADH + H+ (R04955, EC 1.3.1.9). Catalysed by enoyl-[acyl-carrier protein] reductase I: A3862_03055, A3862_18335. Alternatively: Hexanoyl-[acp] + NADP+ <=> trans-Hex-2-enoyl-[acp] + NADPH + H+ (R04956, EC 1.3.1.10). Catalysed by enoyl-[acyl-carrier protein] reductase I: A3862_03055, A3862_18335.
Step 9: Hexanoyl-[acp] + Malonyl-[acyl-carrier protein] => 3-Oxooctanoyl-[acp]. Hexanoyl-[acp] + Malonyl-[acyl-carrier protein] <=> 3-Oxooctanoyl-[acp] + CO2 + Acyl-carrier protein (R04957, EC 2.3.1.179, 2.3.1.41). Catalysed by 3-oxoacyl-[acyl-carrier-protein] synthase I: A3862_18330; 3-oxoacyl-[acyl-carrier-protein] synthase II: A3862_06015, A3862_16595, A3862_21435.
Step 10: 3-Oxooctanoyl-[acp] <=> (3R)-3-Hydroxyoctanoyl-[acyl-carrier protein]. (3R)-3-Hydroxyoctanoyl-[acyl-carrier protein] + NADP+ <=> 3-Oxooctanoyl-[acp] + NADPH + H+ (R04536, EC 1.1.1.100). Catalysed by 3-oxoacyl-[acyl-carrier protein] reductase: A3862_05155, A3862_16600, fabG, A3862_21445, A3862_22270, A3862_29035.
Step 11: (3R)-3-Hydroxyoctanoyl-[acyl-carrier protein] <=> trans-Oct-2-enoyl-[acp]. (3R)-3-Hydroxyoctanoyl-[acyl-carrier protein] <=> trans-Oct-2-enoyl-[acp] + H2O (R04537, EC 4.2.1.59). Catalysed by 3-hydroxyacyl-[acyl-carrier protein] dehydratase / trans-2-decenoyl-[acyl-carrier protein] isomerase: A3862_18325; 3-hydroxyacyl-[acyl-carrier-protein] dehydratase: A3862_06020, A3862_14270.
Step 12: trans-Oct-2-enoyl-[acp] <=> Octanoyl-[acp]. Octanoyl-[acp] + NAD+ <=> trans-Oct-2-enoyl-[acp] + NADH + H+ (R04958, EC 1.3.1.9). Catalysed by enoyl-[acyl-carrier protein] reductase I: A3862_03055, A3862_18335. Alternatively: Octanoyl-[acp] + NADP+ <=> trans-Oct-2-enoyl-[acp] + NADPH + H+ (R04959, EC 1.3.1.10). Catalysed by enoyl-[acyl-carrier protein] reductase I: A3862_03055, A3862_18335.
Step 13: Octanoyl-[acp] + Malonyl-[acyl-carrier protein] => 3-Oxodecanoyl-[acp]. Octanoyl-[acp] + Malonyl-[acyl-carrier protein] <=> 3-Oxodecanoyl-[acp] + CO2 + Acyl-carrier protein (R04960, EC 2.3.1.179, 2.3.1.41). Catalysed by 3-oxoacyl-[acyl-carrier-protein] synthase I: A3862_18330; 3-oxoacyl-[acyl-carrier-protein] synthase II: A3862_06015, A3862_16595, A3862_21435.
Step 14: 3-Oxodecanoyl-[acp] <=> (3R)-3-Hydroxydecanoyl-[acyl-carrier protein]. (3R)-3-Hydroxydecanoyl-[acyl-carrier protein] + NADP+ <=> 3-Oxodecanoyl-[acp] + NADPH (R04534, EC 1.1.1.100). Catalysed by 3-oxoacyl-[acyl-carrier protein] reductase: A3862_05155, A3862_16600, fabG, A3862_21445, A3862_22270, A3862_29035.
Step 15: (3R)-3-Hydroxydecanoyl-[acyl-carrier protein] <=> trans-Dec-2-enoyl-[acp]. (3R)-3-Hydroxydecanoyl-[acyl-carrier protein] <=> trans-Dec-2-enoyl-[acp] + H2O (R04535, EC 4.2.1.59). Catalysed by 3-hydroxyacyl-[acyl-carrier protein] dehydratase / trans-2-decenoyl-[acyl-carrier protein] isomerase: A3862_18325; 3-hydroxyacyl-[acyl-carrier-protein] dehydratase: A3862_06020, A3862_14270.
Step 16: trans-Dec-2-enoyl-[acp] <=> Decanoyl-[acp]. Decanoyl-[acp] + NAD+ <=> trans-Dec-2-enoyl-[acp] + NADH + H+ (R04961, EC 1.3.1.9). Catalysed by enoyl-[acyl-carrier protein] reductase I: A3862_03055, A3862_18335. Alternatively: Decanoyl-[acp] + NADP+ <=> trans-Dec-2-enoyl-[acp] + NADPH + H+ (R04962, EC 1.3.1.10). Catalysed by enoyl-[acyl-carrier protein] reductase I: A3862_03055, A3862_18335.
Step 17: Decanoyl-[acp] + Malonyl-[acyl-carrier protein] => 3-Oxododecanoyl-[acp]. Decanoyl-[acp] + Malonyl-[acyl-carrier protein] <=> 3-Oxododecanoyl-[acp] + CO2 + Acyl-carrier protein (R04963, EC 2.3.1.179, 2.3.1.41). Catalysed by 3-oxoacyl-[acyl-carrier-protein] synthase I: A3862_18330; 3-oxoacyl-[acyl-carrier-protein] synthase II: A3862_06015, A3862_16595, A3862_21435.
Step 18: 3-Oxododecanoyl-[acp] <=> (3R)-3-Hydroxydodecanoyl-[acyl-carrier protein]. (3R)-3-Hydroxydodecanoyl-[acyl-carrier protein] + NADP+ <=> 3-Oxododecanoyl-[acp] + NADPH + H+ (R04964, EC 1.1.1.100). Catalysed by 3-oxoacyl-[acyl-carrier protein] reductase: A3862_05155, A3862_16600, fabG, A3862_21445, A3862_22270, A3862_29035.
Step 19: (3R)-3-Hydroxydodecanoyl-[acyl-carrier protein] <=> trans-Dodec-2-enoyl-[acp]. (3R)-3-Hydroxydodecanoyl-[acyl-carrier protein] <=> trans-Dodec-2-enoyl-[acp] + H2O (R04965, EC 4.2.1.59). Catalysed by 3-hydroxyacyl-[acyl-carrier protein] dehydratase / trans-2-decenoyl-[acyl-carrier protein] isomerase: A3862_18325; 3-hydroxyacyl-[acyl-carrier-protein] dehydratase: A3862_06020, A3862_14270.
Step 20: trans-Dodec-2-enoyl-[acp] <=> Dodecanoyl-[acyl-carrier protein]. Dodecanoyl-[acyl-carrier protein] + NAD+ <=> trans-Dodec-2-enoyl-[acp] + NADH + H+ (R04724, EC 1.3.1.9). Catalysed by enoyl-[acyl-carrier protein] reductase I: A3862_03055, A3862_18335. Alternatively: Dodecanoyl-[acyl-carrier protein] + NADP+ <=> trans-Dodec-2-enoyl-[acp] + NADPH + H+ (R04725, EC 1.3.1.10). Catalysed by enoyl-[acyl-carrier protein] reductase I: A3862_03055, A3862_18335.
Step 21: Dodecanoyl-[acyl-carrier protein] + Malonyl-[acyl-carrier protein] => 3-Oxotetradecanoyl-[acp]. Dodecanoyl-[acyl-carrier protein] + Malonyl-[acyl-carrier protein] <=> 3-Oxotetradecanoyl-[acp] + CO2 + Acyl-carrier protein (R04726, EC 2.3.1.179, 2.3.1.41). Catalysed by 3-oxoacyl-[acyl-carrier-protein] synthase I: A3862_18330; 3-oxoacyl-[acyl-carrier-protein] synthase II: A3862_06015, A3862_16595, A3862_21435.
Step 22: 3-Oxotetradecanoyl-[acp] <=> (3R)-3-Hydroxytetradecanoyl-[acyl-carrier protein]. (3R)-3-Hydroxytetradecanoyl-[acyl-carrier protein] + NADP+ <=> 3-Oxotetradecanoyl-[acp] + NADPH + H+ (R04566, EC 1.1.1.100). Catalysed by 3-oxoacyl-[acyl-carrier protein] reductase: A3862_05155, A3862_16600, fabG, A3862_21445, A3862_22270, A3862_29035.
Step 23: (3R)-3-Hydroxytetradecanoyl-[acyl-carrier protein] <=> trans-Tetradec-2-enoyl-[acp]. (3R)-3-Hydroxytetradecanoyl-[acyl-carrier protein] <=> trans-Tetradec-2-enoyl-[acp] + H2O (R04568, EC 4.2.1.59). Catalysed by 3-hydroxyacyl-[acyl-carrier protein] dehydratase / trans-2-decenoyl-[acyl-carrier protein] isomerase: A3862_18325; 3-hydroxyacyl-[acyl-carrier-protein] dehydratase: A3862_06020, A3862_14270.
Step 24: trans-Tetradec-2-enoyl-[acp] <=> Tetradecanoyl-[acp]. Tetradecanoyl-[acp] + NAD+ <=> trans-Tetradec-2-enoyl-[acp] + NADH + H+ (R04966, EC 1.3.1.9). Catalysed by enoyl-[acyl-carrier protein] reductase I: A3862_03055, A3862_18335. Alternatively: Tetradecanoyl-[acp] + NADP+ <=> trans-Tetradec-2-enoyl-[acp] + NADPH + H+ (R04967, EC 1.3.1.10). Catalysed by enoyl-[acyl-carrier protein] reductase I: A3862_03055, A3862_18335.
Step 25: Tetradecanoyl-[acp] + Malonyl-[acyl-carrier protein] => 3-Oxohexadecanoyl-[acp]. Tetradecanoyl-[acp] + Malonyl-[acyl-carrier protein] <=> 3-Oxohexadecanoyl-[acp] + CO2 + Acyl-carrier protein (R04968, EC 2.3.1.179, 2.3.1.41). Catalysed by 3-oxoacyl-[acyl-carrier-protein] synthase I: A3862_18330; 3-oxoacyl-[acyl-carrier-protein] synthase II: A3862_06015, A3862_16595, A3862_21435.
Step 26: 3-Oxohexadecanoyl-[acp] <=> (3R)-3-Hydroxypalmitoyl-[acyl-carrier protein]. (3R)-3-Hydroxypalmitoyl-[acyl-carrier protein] + NADP+ <=> 3-Oxohexadecanoyl-[acp] + NADPH + H+ (R04543, EC 1.1.1.100). Catalysed by 3-oxoacyl-[acyl-carrier protein] reductase: A3862_05155, A3862_16600, fabG, A3862_21445, A3862_22270, A3862_29035.
Step 27: (3R)-3-Hydroxypalmitoyl-[acyl-carrier protein] <=> trans-Hexadec-2-enoyl-[acp]. (3R)-3-Hydroxypalmitoyl-[acyl-carrier protein] <=> trans-Hexadec-2-enoyl-[acp] + H2O (R04544, EC 4.2.1.59). Catalysed by 3-hydroxyacyl-[acyl-carrier protein] dehydratase / trans-2-decenoyl-[acyl-carrier protein] isomerase: A3862_18325; 3-hydroxyacyl-[acyl-carrier-protein] dehydratase: A3862_06020, A3862_14270.
Step 28: trans-Hexadec-2-enoyl-[acp] <=> Hexadecanoyl-[acp]. Hexadecanoyl-[acp] + NAD+ <=> trans-Hexadec-2-enoyl-[acp] + NADH + H+ (R04969, EC 1.3.1.9). Catalysed by enoyl-[acyl-carrier protein] reductase I: A3862_03055, A3862_18335. Alternatively: Hexadecanoyl-[acp] + NADP+ <=> trans-Hexadec-2-enoyl-[acp] + NADPH + H+ (R04970, EC 1.3.1.10). Catalysed by enoyl-[acyl-carrier protein] reductase I: A3862_03055, A3862_18335.

Fatty acid biosynthesis, initiation (module M00082, partly present):
Step 1: Acetyl-CoA <=> Malonyl-CoA. ATP + Acetyl-CoA + HCO3- <=> ADP + Orthophosphate + Malonyl-CoA (R00742, EC 6.4.1.2). Catalysed by acetyl-CoA carboxylase carboxyl transferase subunit beta: A3862_14540; acetyl-CoA carboxylase biotin carboxyl carrier protein: A3862_18235.
Step 2: Malonyl-CoA => Malonyl-[acyl-carrier protein]. Malonyl-CoA + Acyl-carrier protein <=> CoA + Malonyl-[acyl-carrier protein] (R01626, EC 2.3.1.39). Catalysed by [acyl-carrier-protein] S-malonyltransferase: A3862_01395, A3862_21450.
Step 3: From the substrate of step 1: Acetyl-CoA => Acetyl-[acyl-carrier protein]. Reaction R01624.
Step 4: Acetyl-[acyl-carrier protein] + Malonyl-[acyl-carrier protein] => Acetoacetyl-[acp]. Reaction R04355 (A3862_18330, A3862_06015, A3862_16595, A3862_21435), as in step 1 of module M00083.
* Alternative to steps 3-4: Acetyl-CoA + Malonyl-[acyl-carrier protein] => Acetoacetyl-[acp]. Acetyl-CoA + Malonyl-[acyl-carrier protein] <=> Acetoacetyl-[acp] + CoA + CO2 (R10707, EC 2.3.1.180). Catalysed by 3-oxoacyl-[acyl-carrier-protein] synthase III: A3862_11595, A3862_24635.

Further reactions:
* Hexadecanoic acid => Palmitoyl-CoA. ATP + Hexadecanoic acid + CoA <=> AMP + Palmitoyl-CoA + Diphosphate (R01280, EC 6.2.1.3). Catalysed by long-chain-fatty-acid---CoA ligase: A3862_01040, A3862_28150.
* Acyl-[acyl-carrier protein] + Malonyl-[acyl-carrier protein] => 3-Oxoacyl-[acyl-carrier protein]. Acyl-[acyl-carrier protein] + Malonyl-[acyl-carrier protein] <=> 3-Oxoacyl-[acyl-carrier protein] + CO2 + Acyl-carrier protein (R02768, EC 2.3.1.179, 2.3.1.41). Catalysed by 3-oxoacyl-[acyl-carrier-protein] synthase I: A3862_18330; 3-oxoacyl-[acyl-carrier-protein] synthase II: A3862_06015, A3862_16595, A3862_21435.
* 3-Oxoacyl-[acyl-carrier protein] <=> (3R)-3-Hydroxyacyl-[acyl-carrier protein]. (3R)-3-Hydroxyacyl-[acyl-carrier protein] + NADP+ <=> 3-Oxoacyl-[acyl-carrier protein] + NADPH + H+ (R02767, EC 1.1.1.100). Catalysed by 3-oxoacyl-[acyl-carrier protein] reductase: A3862_05155, A3862_16600, fabG, A3862_21445, A3862_22270, A3862_29035.
* (3R)-3-Hydroxyacyl-[acyl-carrier protein] <=> trans-2,3-Dehydroacyl-[acyl-carrier protein]. (3R)-3-Hydroxyacyl-[acyl-carrier protein] <=> trans-2,3-Dehydroacyl-[acyl-carrier protein] + H2O (R10208, EC 4.2.1.59). Catalysed by 3-hydroxyacyl-[acyl-carrier protein] dehydratase / trans-2-decenoyl-[acyl-carrier protein] isomerase: A3862_18325; 3-hydroxyacyl-[acyl-carrier-protein] dehydratase: A3862_06020, A3862_14270.
* trans-2,3-Dehydroacyl-[acyl-carrier protein] <=> Acyl-[acyl-carrier protein]. Acyl-[acyl-carrier protein] + NAD+ <=> trans-2,3-Dehydroacyl-[acyl-carrier protein] + NADH + H+ (R01403, EC 1.3.1.9). Catalysed by enoyl-[acyl-carrier protein] reductase I: A3862_03055, A3862_18335.
* trans-2,3-Dehydroacyl-[acyl-carrier protein] <=> Acyl-[acyl-carrier protein]. Acyl-[acyl-carrier protein] + NADP+ <=> trans-2,3-Dehydroacyl-[acyl-carrier protein] + NADPH + H+ (R01404, EC 1.3.1.10). Catalysed by enoyl-[acyl-carrier protein] reductase I: A3862_03055, A3862_18335.
* Hexadecanoyl-[acp] + Malonyl-[acyl-carrier protein] => 3-Oxostearoyl-[acp]. Hexadecanoyl-[acp] + Malonyl-[acyl-carrier protein] <=> 3-Oxostearoyl-[acp] + Acyl-carrier protein + CO2 (R07762, EC 2.3.1.179, 2.3.1.41). Catalysed by 3-oxoacyl-[acyl-carrier-protein] synthase I: A3862_18330; 3-oxoacyl-[acyl-carrier-protein] synthase II: A3862_06015, A3862_16595, A3862_21435.
* 3-Oxostearoyl-[acp] <=> (3R)-3-Hydroxyoctadecanoyl-[acyl-carrier protein]. 3-Oxostearoyl-[acp] + NADPH + H+ <=> (3R)-3-Hydroxyoctadecanoyl-[acyl-carrier protein] + NADP+ (R07763, EC 1.1.1.100). Catalysed by 3-oxoacyl-[acyl-carrier protein] reductase: A3862_05155, A3862_16600, fabG, A3862_21445, A3862_22270, A3862_29035.
* (3R)-3-Hydroxyoctadecanoyl-[acyl-carrier protein] <=> (2E)-Octadecenoyl-[acp]. (3R)-3-Hydroxyoctadecanoyl-[acyl-carrier protein] <=> (2E)-Octadecenoyl-[acp] + H2O (R07764, EC 2.3.1.-, 4.2.1.-). Catalysed by 3-hydroxyacyl-[acyl-carrier-protein] dehydratase: A3862_06020, A3862_14270.
* (2E)-Octadecenoyl-[acp] <=> Octadecanoyl-[acyl-carrier protein]. (2E)-Octadecenoyl-[acp] + NADH + H+ <=> Octadecanoyl-[acyl-carrier protein] + NAD+ (R07765, EC 1.3.1.9). Catalysed by enoyl-[acyl-carrier protein] reductase I: A3862_03055, A3862_18335.
* trans-Dec-2-enoyl-[acp] <=> cis-Dec-3-enoyl-[acp] (R07639, EC 5.3.3.14). Catalysed by 3-hydroxyacyl-[acyl-carrier protein] dehydratase / trans-2-decenoyl-[acyl-carrier protein] isomerase: A3862_18325.
* Long-chain fatty acid => Long-chain acyl-CoA. ATP + Long-chain fatty acid + CoA <=> AMP + Diphosphate + Long-chain acyl-CoA (R00390, EC 6.2.1.3). Catalysed by long-chain-fatty-acid---CoA ligase: A3862_01040, A3862_28150.

Modules complete in this genome:
* beta-Oxidation, acyl-CoA synthesis (M00086)
* Fatty acid biosynthesis, elongation (M00083)
